626929.0 (lanl/friendlyNets): Amino sugar and nucleotide sugar metabolism
Organism: Bacteroides clarus
13 reactions and 16 genes.
The model file names no subsystems; reactions are grouped by the subsystem or pathway that their identifiers have in BiGG, VMH, KEGG or MetaCyc, so a group may be only a fragment of its pathway.

1. UDP-N-acetyl-D-glucosamine 2-epimerase, EC 3.2.1.183, 5.1.3.14
   H2O + UDP-N-acetylglucosamine → N-Acetyl-D-mannosamine + UDP  (cytosol)
   Genes: I2F54_RS05575

2. phosphoenolpyruvate:N-acetyl-D-mannosamine C-(1-carboxyvinyl)transferase (phosphate-hydrolysing, 2-carboxy-2-oxoethyl-forming), EC 2.5.1.56, 4.1.3.19
   H2O + Phosphoenolpyruvate + N-Acetyl-D-mannosamine → Neu5Ac + Phosphate  (cytosol)
   Genes: I2F54_RS12860 or I2F54_RS01085

3. N-acetyl-D-glucosamine 2-epimerase, EC 2.7.1.59, 5.1.3.8
   N-Acetyl-D-glucosamine ⇌ N-Acetyl-D-mannosamine  (cytosol)
   Genes: WP_016661258.1

4. N-acetyl-D-mannosamine N-acetylmannosaminohydrolase, EC 3.2.1.-, 5.1.3.14
   UDP + N-Acetyl-D-mannosamine → H2O + UDP-N-acetyl-D-mannosamine  (cytosol)

5. UDP-N-acetyl-D-glucosamine 2-epimerase, EC 5.1.3.14
   UDP-N-acetylglucosamine ⇌ UDP-N-acetyl-D-mannosamine  (cytosol)
   Genes: I2F54_RS05575

6. N-acetylmuramate 6-phosphate hydro-lyase (N-acetyl-D-glucosamine 6-phosphate forming), EC 4.2.1.126
   H2O + MurNAc 6-phosphate ⇌ D-Lactate + H+ + N-Acetyl-D-glucosamine 6-phosphate  (cytosol)
   Genes: murQ

7. N-Acetyl-D-glucosamine-6-phosphate amidohydrolase, EC 3.5.1.25
   N-Acetyl-D-glucosamine 6-phosphate + H2O ⇌ Acetate + D-Glucosamine phosphate  (cytosol)
   Genes: WP_118046778.1 or WP_009120568.1

8. D-glucosamine-6-phosphate aminohydrolase (ketol isomerizing), EC 3.5.99.6
   H2O + D-Glucosamine phosphate → NH3 + D-fructose-6-phosphate  (cytosol)
   Genes: I2F54_RS06605 or nagB

9. D-Glucosamine 1-phosphate 1,6-phosphomutase, EC 5.4.2.10
   D-Glucosamine1-phosphate ⇌ D-Glucosamine phosphate  (cytosol)
   Genes: glmM

10. UDP-N-acetylmuramate:NADP+ oxidoreductase, EC 1.1.1.158, 1.3.1.98
   NADP + UDP-MurNAc ⇌ UDP-N-acetylglucosamine enolpyruvate + NADPH + H+  (cytosol)
   Genes: murB

11. Phosphoenolpyruvate:UDP-N-acetyl-D-glucosamine 1-carboxyvinyl-transferase, EC 2.5.1.7
   UDP-N-acetylglucosamine + Phosphoenolpyruvate → Phosphate + UDP-N-acetylglucosamine enolpyruvate  (cytosol)
   Genes: murA

12. chitobiose N-acetylglucosaminohydrolase, EC 3.2.1.52
   Chitobiose + H2O → 2 N-Acetyl-D-glucosamine  (cytosol)
   Genes: WP_118047154.1 or WP_016661257.1 or WP_118046266.1

13. UDP-N-acetyl-D-glucosamine:NAD+ 6-oxidoreductase, EC 1.1.1.136
   H2O + 2 NAD + UDP-N-acetylglucosamine ⇌ UDP-N-acetyl-D-glucosaminouronate + 2 NADH + 3 H+  (cytosol)
   Genes: I2F54_RS12815